Cardiolipin Biosynthesis CL(i-12:0/a-13:0/a-25:0/i-19:0)[rac] (SMP0356943)

Organism: Homo sapiens
Category: Metabolite Pathway / Metabolic

Summary
Cardiolipin (CL) is an important component of the inner mitochondrial membrane where it constitutes about 20% of the total lipid composition. It is essential for the optimal function of numerous enzymes that are involved in mitochondrial energy metabolism (Wikipedia). Cardiolipin biosynthesis occurs mainly in the mitochondria, but there also exists an alternative synthesis route for CDP-diacylglycerol that takes place in the endoplasmic reticulum. This second route may supplement this pathway. All membrane-localized enzymes are coloured dark green in the image. First, dihydroxyacetone phosphate (or glycerone phosphate) from glycolysis is used by the cytosolic enzyme glycerol-3-phosphate dehydrogenase [NAD(+)] to synthesize sn-glycerol 3-phosphate. Second, the mitochondrial outer membrane enzyme glycerol-3-phosphate acyltransferase esterifies an acyl-group to the sn-1 position of sn-glycerol 3-phosphate to form 1-acyl-sn-glycerol 3-phosphate (lysophosphatidic acid or LPA). Third, the enzyme 1-acyl-sn-glycerol-3-phosphate acyltransferase converts LPA into phosphatidic acid (PA or 1,2-diacyl-sn-glycerol 3-phosphate) by esterifying an acyl-group to the sn-2 position of the glycerol backbone. PA is then transferred to the inner mitochondrial membrane to continue cardiolipin synthesis. Fourth, magnesium-dependent phosphatidate cytidylyltransferase catalyzes the conversion of PA into CDP-diacylglycerol. Fifth, CDP-diacylglycerol--glycerol-3-phosphate 3-phosphatidyltransferase synthesizes phosphatidylglycerophosphate (PGP). Sixth, phosphatidylglycerophosphatase and protein-tyrosine phosphatase dephosphorylates PGP to form phosphatidylglycerol (PG). Last, cardiolipin synthase catalyzes the synthesis of cardiolipin by transferring a phosphatidyl group from a second CDP-diacylglycerol to PG. It requires a divalent metal cation cofactor.

Proteins
Glycerol-3-phosphate dehydrogenase [NAD(+)], cytoplasmic (GPD1, P21695); 1-Acyl-sn-glycerol-3-phosphate acyltransferase epsilon (AGPAT5, Q9NUQ2); Phosphatidate cytidylyltransferase 2 (CDS2, O95674); CDP-diacylglycerol--glycerol-3-phosphate 3-phosphatidyltransferase, mitochondrial (PGS1, Q32NB8); Phosphatidylglycerophosphatase and protein-tyrosine phosphatase 1 (PTPMT1, Q8WUK0); Cardiolipin synthase (CRLS1, Q9UJA2); Glycerol-3-phosphate acyltransferase

Genes in the diagram
GPAM

Metabolites
Anteisotridecanoyl-CoA; CDP-DG(a-25:0/i-19:0); CDP-DG(i-12:0/a-13:0); Coenzyme A; Cytidine monophosphate; Cytidine triphosphate; Dihydroxyacetone phosphate; Glycerol 3-phosphate; Hydrogen Ion; Isododecanoyl-CoA; LysoPA(i-12:0/0:0); NAD; NADH; PA(i-12:0/a-13:0); PG(16:0/16:0); PGP(i-12:0/a-13:0); Phosphate; Pyrophosphate; Water

Reactions among these elements
1. Dihydroxyacetone phosphate + NADH => Glycerol 3-phosphate + NAD; catalyst: Glycerol-3-phosphate dehydrogenase [NAD(+)], cytoplasmic (GPD1)
2. Isododecanoyl-CoA + Glycerol 3-phosphate => Coenzyme A + LysoPA(i-12:0/0:0); catalyst: Glycerol-3-phosphate acyltransferase (GPAM)
3. LysoPA(i-12:0/0:0) + Anteisotridecanoyl-CoA => PA(i-12:0/a-13:0) + Coenzyme A; catalyst: 1-Acyl-sn-glycerol-3-phosphate acyltransferase epsilon (AGPAT5)
4. Cytidine triphosphate + PA(i-12:0/a-13:0) => Pyrophosphate + CDP-DG(i-12:0/a-13:0); catalyst: Phosphatidate cytidylyltransferase 2 (CDS2)
5. CDP-DG(i-12:0/a-13:0) + Glycerol 3-phosphate => PGP(i-12:0/a-13:0) + Cytidine monophosphate; catalyst: CDP-diacylglycerol--glycerol-3-phosphate 3-phosphatidyltransferase, mitochondrial (PGS1)

References
PMID 16678169, PMID 21173190, PMID 22409430, PMID 16460752, PMID 24549054, PMID 7772607, PMID 14702039, PMID 17974005